SRR9206322.asm1 (Gibbons-Lab/2021_microbiome_course_data): Fatty Acid Degradation
Organism: an organism or community that the file does not name
4 reactions and 8 genes.
The model file names no subsystems; reactions are grouped by the subsystem or pathway that their identifiers have in BiGG, VMH, KEGG or MetaCyc, so a group may be only a fragment of its pathway.

1. Acyl-CoA dehydrogenase (butanoyl-CoA) (ACOAD1), EC 1.3.1.44, 1.3.1.9, 1.3.99.2
   Crotonoyl-CoA + H+ + NADH -> Butanoyl-CoA + NAD+  (cytosol)
   Genes: k141_91_55
   KEGG R01171; MetaNetX MNXR95305

2. Fatty acid  CoA ligase  tetradecanoate (FACOAL140)
   ATP + CoA + Tetradecanoate (n-C14:0) -> AMP + Diphosphate + Tetradecanoyl-CoA (n-C14:0CoA)  (cytosol)
   Genes: k141_11_19 or k141_15_63 or k141_17_35 or k141_22_77 or k141_39_172 or k141_84_7
   MetaNetX MNXR99145

3. HBCH
   (S)-3-Hydroxybutanoyl-CoA + 4 H+ -> Crotonyl-CoA + H2O  (cytosol)
   Genes: k141_28_9

4. R hydroxy acyl CoA thioesterase  C40 (HBRCH)
   (R)-3-Hydroxybutyryl-CoA + H2O -> (R)-3-Hydroxybutanoate + CoA + H+  (cytosol)